Cardiolipin Biosynthesis CL(i-13:0/a-21:0/i-13:0/i-17:0) (SMP0056371, PW057289)

Organism: Homo sapiens
Category: Disease

Description
Cardiolipin (CL) is an important component of the inner mitochondrial membrane where it constitutes about 20% of the total lipid composition. It is essential for the optimal function of numerous enzymes that are involved in mitochondrial energy metabolism. (Wikipedia) Cardiolipin biosynthesis occurs mainly in the mitochondria, but there also exists an alternative synthesis route for CDP-diacylglycerol that takes place in the endoplasmic reticulum. This second route may supplement this pathway. All membrane-localized enzymes are coloured dark green in the image. First, dihydroxyacetone phosphate (or glycerone phosphate) from glycolysis is used by the cytosolic enzyme glycerol-3-phosphate dehydrogenase [NAD(+)] to synthesize sn-glycerol 3-phosphate. Second, the mitochondrial outer membrane enzyme glycerol-3-phosphate acyltransferase esterifies an acyl-group to the sn-1 position of sn-glycerol 3-phosphate to form 1-acyl-sn-glycerol 3-phosphate (lysophosphatidic acid or LPA). Third, the enzyme 1-acyl-sn-glycerol-3-phosphate acyltransferase converts LPA into phosphatidic acid (PA or 1,2-diacyl-sn-glycerol 3-phosphate) by esterifying an acyl-group to the sn-2 position of the glycerol backbone. PA is then transferred to the inner mitochondrial membrane to continue cardiolipin synthesis. Fourth, magnesium-dependent phosphatidate cytidylyltransferase catalyzes the conversion of PA into CDP-diacylglycerol. Fifth, CDP-diacylglycerol--glycerol-3-phosphate 3-phosphatidyltransferase synthesizes phosphatidylglycerophosphate (PGP). Sixth, phosphatidylglycerophosphatase and protein-tyrosine phosphatase dephosphorylates PGP to form phosphatidylglycerol (PG). Last, cardiolipin synthase catalyzes the synthesis of cardiolipin by transferring a phosphatidyl group from a second CDP-diacylglycerol to PG. It requires a divalent metal cation cofactor. Newly synthesized cardiolipins undergo remodeling, a process carried out by the enzyme tafazzin. A mutated tafazzin gene disrupts this post-synthetic remodeling and causes Barth syndrome (BTHS), an X-linked human disease (PMID: 16973164). BTHS patients seem to lack acyl specificity and consequently, many potential cardiolipin species can exist (PMID: 16226238).

Steps
1. NADH + Dihydroxyacetone phosphate + Hydrogen Ion => NAD + Glycerol 3-phosphate; enzyme: Glycerol-3-phosphate dehydrogenase [NAD(+)], cytoplasmic (GPD1)
2. Isotridecanoyl-CoA + Glycerol 3-phosphate => Coenzyme A + LPA(i-13:0/0:0); enzyme: Glycerol-3-phosphate acyltransferase 1, mitochondrial (GPAM)
3. LPA(i-13:0/0:0) + Anteisoheneicosanoyl-CoA => Coenzyme A + PA(i-13:0/a-21:0); enzyme: 1-acyl-sn-glycerol-3-phosphate acyltransferase epsilon (AGPAT5)
4. Cytidine triphosphate + PA(i-13:0/a-21:0) => Pyrophosphate + CDP-DG(i-13:0/a-21:0); enzyme: Phosphatidate cytidylyltransferase 2 (CDS2); EC 2.7.7.41
5. CDP-DG(i-13:0/a-21:0) + Glycerol 3-phosphate => Cytidine monophosphate + PGP(i-13:0/a-21:0); enzyme: CDP-diacylglycerol--glycerol-3-phosphate 3-phosphatidyltransferase, mitochondrial (PGS1); EC 2.7.8.5
6. PGP(i-13:0/a-21:0) + Water => PG(i-13:0/a-21:0) + Phosphate; enzyme: Phosphatidylglycerophosphatase and protein-tyrosine phosphatase 1 (PTPMT1)
7. CDP-DG(i-13:0/i-17:0) + PG(i-13:0/a-21:0) => Cytidine monophosphate + CL(i-13:0/a-21:0/i-13:0/i-17:0); enzyme: Cardiolipin synthase (CRLS1)

Linked pathways
Glycolysis via Dihydroxyacetone phosphate

Proteins
Phosphatidate cytidylyltransferase 2 (CDS2, O95674); Cardiolipin synthase (CRLS1, Q9UJA2); CDP-diacylglycerol--glycerol-3-phosphate 3-phosphatidyltransferase, mitochondrial (PGS1, Q32NB8); Glycerol-3-phosphate acyltransferase 1, mitochondrial (GPAM, Q9HCL2); Glycerol-3-phosphate dehydrogenase [NAD(+)], cytoplasmic (GPD1, P21695); Phosphatidylglycerophosphatase and protein-tyrosine phosphatase 1 (PTPMT1, Q8WUK0); 1-acyl-sn-glycerol-3-phosphate acyltransferase epsilon (AGPAT5, Q9NUQ2)

Metabolites
Anteisoheneicosanoyl-CoA; CDP-DG(i-13:0/a-21:0); CDP-DG(i-13:0/i-17:0); CL(i-13:0/a-21:0/i-13:0/i-17:0); Coenzyme A; Cytidine monophosphate; Cytidine triphosphate; Dihydroxyacetone phosphate; Glycerol 3-phosphate; Hydrogen Ion; Isotridecanoyl-CoA; LPA(i-13:0/0:0); NAD; NADH; PA(i-13:0/a-21:0); PG(i-13:0/a-21:0); PGP(i-13:0/a-21:0); Phosphate; Pyrophosphate; Water

References
PMID 16678169, PMID 21173190, PMID 22409430, PMID 18238778, PMID 16460752, PMID 24549054, PMID 7772607, PMID 14702039, PMID 17974005